One subsystem of 939 (emmaatlls/git_repository_emma), a genome-scale metabolic model of an organism or community that the file does not name: 8 reactions and 9 genes.
The model file names no subsystems; reactions are grouped by the subsystem or pathway that their identifiers have in BiGG, VMH, KEGG or MetaCyc, so a group may be only a fragment of its pathway.

1. CoA:apo-[acyl-carrier-protein] pantetheinephosphotransferase, cytosol, EC 2.7.8.7
   Apoprotein + Coenzyme A → Acyl carrier protein + Adenosine 3',5'-bisphosphate  (cytosol)
   Genes: GFFONJ_04121
   MetaNetX MNXR95403

2. 6-hydroxymethyl-dihydropterin pyrophosphokinase
   6-hydroxymethyl dihydropterin + ATP → 6-hydroxymethyl-dihydropterin pyrophosphate + AMP + H+  (cytosol)
   Genes: GFFONJ_03669

3. Staphyloferrin A Mediated Iron Acquisition
   Fe2+ + Staphyloferrin A ⇌ Iron bound extracellular staphyloferrin A  (extracellular space)
   Genes: GFFONJ_00639 and GFFONJ_03959

4. Staphyloferrin B Mediated Iron Acquisition
   Fe2+ + Staphyloferrin B ⇌ Iron bound extracellular staphyloferrin B  (extracellular space)
   Genes: GFFONJ_00639 and GFFONJ_03959

5. Hydrogen peroxide reductase (thioredoxin), EC 1.11.1.15, 1.11.1.16
   Hydrogen peroxide + Reduced thioredoxin → 2 H2O + Oxidized thioredoxin  (cytosol)
   Genes: GFFONJ_01043 or GFFONJ_03392 or (GFFONJ_00977 and GFFONJ_03392) or (GFFONJ_01043 and GFFONJ_03392)
   MetaNetX MNXR104815

6. Glycine-cleavage complex
   GcvH N6-(lipoyl)lysine + Glycine + H+ → CO2 + S-Aminomethyldihydrolipoylprotein (gcvH)  (cytosol)
   Genes: GFFONJ_00242 and GFFONJ_00244

7. Glycine cleavage complex
   S-Aminomethyldihydrolipoylprotein (gcvH) + 5,6,7,8-Tetrahydrofolate → Dihydrolipolprotein (gcvH) + 5,10-Methylenetetrahydrofolate + Ammonium  (cytosol)
   Genes: GFFONJ_00242

8. Glycine-cleavage complex
   Dihydrolipolprotein (gcvH) + Nicotinamide adenine dinucleotide ⇌ GcvH N6-(lipoyl)lysine + H+ + Nicotinamide adenine dinucleotide - reduced  (cytosol)
   Genes: GFFONJ_00242

Subsystem: Cofactor and Prosthetic Group Metabolism